One subsystem of Gut microbiome atlas model msp_1188, a genome-scale metabolic model of Ruminococcaceae bacterium CIM:MAG 577 (metagenomic species pangenome msp_1188): 7 reactions.
The model file names no subsystems; reactions are grouped by the subsystem or pathway that their identifiers have in BiGG, VMH, KEGG or MetaCyc, so a group may be only a fragment of its pathway.

reaction | equation | compartment | EC | gene rule | PMID
ATP:4-amino-5-hydroxymethyl-2-methylpyrimidine 5-phosphotransferase | ATP + Toxopyrimidine => ADP + 4-Amino-5-phosphomethyl-2-methylpyrimidine | cytosol | 2.7.1.49 | - | -
ATP:4-amino-2-methyl-5-phosphomethylpyrimidine phosphotransferase | ATP + 4-Amino-5-phosphomethyl-2-methylpyrimidine <=> ADP + 4-Amino-2-methyl-5-diphosphomethylpyrimidine | cytosol | 2.7.4.7 | - | -
2-Methyl-4-amino-5-hydroxymethylpyrimidine-diphosphate:4-methyl-5- | H+ + 4-Methyl-5--2-phosphoethyl-thiazole + 4-Amino-2-methyl-5-diphosphomethylpyrimidine <=> PPi + Thiamine phosphate | cytosol | 2.5.1.3 | - | -
thiamin phosphatase, extracellular | H2O + Thiamine phosphate => Phosphate + H+ + Thiamin | cytosol | 3.1.3.-, 3.1.3.2 | - | -
ATP:thiamin pyrophosphotransferase | ATP + Thiamin => AMP + TPP | cytosol | 2.7.6.2 | - | -
Thiamin diphosphate phosphohydrolase | H2O + TPP => Phosphate + H+ + Thiamine phosphate | cytosol | 3.6.1.15 | - | -
1-Deoxy-D-xylulose-5-phosphate pyruvate-lyase (carboxylating) | Pyruvate + H+ + Glyceraldehyde3-phosphate => CO2 + 1-deoxy-D-xylulose5-phosphate | cytosol | 2.2.1.7 | - | -

Subsystem: Thiamine metabolism